Exchange and demand reactions in Ligilactobacillus aviarius
Subsystem of Lactobacillus aviarius strain UMNLAv12 (Tjmoutinho/Lactobacillus), a genome-scale metabolic model of Ligilactobacillus aviarius. It holds 84 reactions.

Boundary reactions, extracellular, both ways: Pb; Glycine; H+; Salicin; Cd2+; GLUM; D-Fructose; H2O; Cu2+; Glycerol-3-phosphate; L-Arabinose; D-Mannitol; NH3; L-Arginine; Ornithine; Maltose; Glycerol; Phosphate; Zn2+; Sucrose; Dulcose; D-Serine; L-Glutamate; GABA; L-Serine; Xylose; N-Acetyl-D-glucosamine; Ursin; XAN; Allantoin; Riboflavin; Sorbitol; D-Alanine; Galactose; Cytosine; Mg; D-Mannose; Thiamin; L-Lysine; fe3; Na+; Mn2+; Co2+; Hg2+; D-Glucose; TRHL; D-Ribose; HYXN; BIOT; O2; Uracil; K+; CELB; CO2; Lanosterol; Cobinamide; Menaquinone 7; Putrescine; Cl-; L-Isoleucine; L-Asparagine; L-Methionine; Folate; CoA; Sulfate; gly-asn-L; Ca2+; Spermidine; Oxidized glutathione; dGTP; S-Adenosyl-L-methionine; NADP; L-Tryptophan; ocdca; L-Valine; Gly-Phe; L-Proline; L-Tyrosine; Heme; L-Leucine; Gly-Gln; meso-2,6-Diaminopimelate; L-Histidine.

Boundary reactions, cytosol, both ways: Biomass.